2702.446 (emmamglass/bacterialvaginosis_interactions): Nicotinate and nicotinamide metabolism
Organism: Gardnerella vaginalis
12 reactions and 14 genes.
The model file names no subsystems; reactions are grouped by the subsystem or pathway that their identifiers have in BiGG, VMH, KEGG or MetaCyc, so a group may be only a fragment of its pathway.
The model names genes by KEGG entries, such as gva:HMPREF0424_0680. These are probably homologs, not this organism's own genes.

1. Rxnbwi-19.X (rxn38696_c), EC 2.7.1.23
   ATP + NAD <-> NADP + ADP + H+  (cytosol)
   Genes: gva:HMPREF0424_0680

2. NAD diphosphatase (rxn38181_c), EC 3.6.1.22, 3.6.1.9
   H2O + NAD -> AMP + 2 H+ + Nicotinamide ribonucleotide  (cytosol)
   Genes: poc:NCTC13071_01717

3. Nicotinamide-D-ribonucleotide amidohydrolase (rxn01669_c), EC 3.5.1.42
   Nicotinamide ribonucleotide + H2O <-> Nicotinate ribonucleotide + NH3  (cytosol)
   Genes: gva:HMPREF0424_1022

4. Nicotinate Phosphoribosyltransferase (rxn31946_c), EC 2.4.2.11
   PPi + Nicotinate ribonucleotide <-> PRPP + Niacin  (cytosol)
   Genes: aaxa:NCTC10138_01451 or gva:HMPREF0424_0330

5. Nicotinamidase (rxn38280_c), EC 3.5.1.19, 3.5.1.4
   H2O + Nicotinamide <-> NH3 + Niacin  (cytosol)
   Genes: tep:TepRe1_1603 or tch:CHITON_0757

6. Atp:Nicotinamide-Nucleotide Adenylyltransferase, Nucleus (rxn35310_c), EC 2.7.7.1, 2.7.7.18
   ATP + Nicotinate ribonucleotide -> PPi + Deamido-NAD  (cytosol)
   Genes: mul:MUL_3692 or gva:HMPREF0424_1016

7. Nad(+) Synthase (Glutamine-Hydrolysing) (rxn33083_c), EC 6.3.5.1
   Deamido-NAD + H2O + ATP + L-Glutamine -> NAD + PPi + AMP + L-Glutamate + 2 H+  (cytosol)
   Genes: gva:HMPREF0424_0887

8. Deamino-NAD+ nucleotidohydrolase (rxn02154_c), EC 3.6.1.22, 3.6.1.9
   H2O + Deamido-NAD <-> AMP + 2 H+ + Nicotinate ribonucleotide  (cytosol)
   Genes: poc:NCTC13071_01717

9. Nicotinate D-ribonucleotide phosphohydrolase (rxn02400_c), EC 3.1.3.5
   H2O + Nicotinate ribonucleotide -> Nicotinate D-ribonucleoside + Phosphate  (cytosol)
   Genes: bana:BARAN1_0251

10. Atp:Nicotinamide-Nucleotide Adenylyltransferase, Nucleus (rxn35311_c), EC 2.7.7.1, 2.7.7.18
   ATP + Nicotinamide ribonucleotide <-> NAD + PPi  (cytosol)
   Genes: mul:MUL_3692 or gva:HMPREF0424_1016

11. Nicotinamide ribonucleotide phosphohydrolase (rxn30860_c), EC 3.1.3.5
   H2O + Nicotinamide ribonucleotide <-> Phosphate + N-Ribosylnicotinamide  (cytosol)
   Genes: bana:BARAN1_0251

12. N-ribosylnicotinamide ribohydrolase (rxn15165_c), EC 3.2.2.-, 3.2.2.1
   N-Ribosylnicotinamide + H2O -> H+ + beta-D-Ribofuranose + Nicotinamide  (cytosol)
   Genes: gva:HMPREF0424_0319 or gva:HMPREF0424_0577 or gva:HMPREF0424_1044